One subsystem of Model Exported from COBRA Toolbox (segrelab/Prochlorococcus_Model), a genome-scale metabolic model of Prochlorococcus marinus subsp. pastoris str. CCMP1986: 9 reactions and 11 genes.

1. ATP:NAD+ 2-phosphotransferase
   ATP + NAD+ <=> NADP+ + ADP  (cytoplasm)
   Genes: COBRAProtein53 and COBRAProtein427

2. NADPH:NAD+ oxidoreductase
   NAD+ + NADPH <=> NADH + NADP+  (cytoplasm)
   Genes: COBRAProtein390 and COBRAProtein394 and COBRAProtein395 and COBRAProtein396

3. L-aspartate:oxygen oxidoreductase
   Oxygen + L-Aspartate => Hydrogen peroxide + Iminoaspartate  (cytoplasm)
   Genes: COBRAProtein31 and COBRAProtein262

4. glycerone phosphate:iminosuccinate alkyltransferase
   Glycerone phosphate + Iminoaspartate => 2 H2O + Orthophosphate + Quinolinate  (cytoplasm)
   Genes: COBRAProtein262

5. Nicotinate-nucleotide:pyrophosphate phosphoribosyltransferase
   H+ + 5-Phospho-alpha-D-ribose 1-diphosphate + Quinolinate => CO2 + Diphosphate + Nicotinate D-ribonucleotide  (cytoplasm)
   Genes: COBRAProtein75

6. ATP:nicotinamide-nucleotide adenylyltransferase
   ATP + Nicotinate D-ribonucleotide <=> Diphosphate + Deamino-NAD+  (cytoplasm)
   Genes: COBRAProtein471

7. deamido-NAD+:ammonia ligase
   ATP + Ammonia + Deamino-NAD+ => NAD+ + Diphosphate + AMP  (cytoplasm)
   Genes: COBRAProtein472

8. Deamido-NAD+:L-glutamine amido-ligase
   H2O + ATP + L-Glutamine + Deamino-NAD+ => NAD+ + Diphosphate + AMP + L-Glutamate  (cytoplasm)
   Genes: COBRAProtein472

9. Nicotinate-nucleotide:dimethylbenzimidazole phospho-D-ribosyltransferase
   Nicotinate D-ribonucleotide + Dimethylbenzimidazole => H+ + Nicotinate + N1-(5-Phospho-alpha-D-ribosyl)-5_6-dimethylbenzimidazole  (cytoplasm)

Genes: COBRAProtein53, COBRAProtein427, COBRAProtein390, COBRAProtein394, COBRAProtein395, COBRAProtein396, COBRAProtein472, COBRAProtein31, COBRAProtein262, COBRAProtein471, COBRAProtein75

Subsystem: Nicotinate and nicotinamide metabolism